Vitamin B12 metabolism in Staphylococcus aureus subsp aureus T0131
Subsystem of AGORA2 Staphylococcus aureus subsp aureus T0131, a genome-scale metabolic model of Staphylococcus aureus subsp aureus T0131, version 2.01. It holds 11 reactions and 3 genes.

1. Cobinamide adenyltransferase (CBIAT), EC 2.5.1.17
   ATP + Cobinamide + proton <-> Adenosyl cobinamide + triphosphate(5-)  (cytosol)
   MetaNetX MNXR81868

2. Adenosyl cobinamide kinase (ADOCBIK), EC 2.7.1.156
   Adenosyl cobinamide + ATP -> Adenosyl cobinamide phosphate + ADP + proton  (cytosol)
   MetaNetX MNXR81559

3. Adenosyl cobinamide phosphate guanyltransferase (ACBIPGT), EC 2.7.1.156
   Adenosyl cobinamide phosphate + GTP + proton -> Adenosine-GDP-cobinamide + Diphosphate  (cytosol)
   MetaNetX MNXR356

4. Adenosylcobalamin 5-phosphate synthase (ADOCBLS), EC 3.1.3.73
   Adenosine-GDP-cobinamide + N1-(alpha-D-ribosyl)-5,6-dimethylbenzimidazole -> Adenosylcobalamin + GMP + proton  (cytosol)
   MetaNetX MNXR81563

5. cob(I)alamin adenosyltransferase (CBLAT), EC 2.5.1.17
   ATP + Cob(I)alamin + proton <-> Adenosylcobalamin + triphosphate(5-)  (cytosol)
   MetaNetX MNXR81874

6. Oxygen Independent coproporphyrinogen-III oxidase (CPPPGO2), EC 1.3.99.22
   2 S-Adenosyl-L-methionine + Coproporphyrinogen III -> 2 Carbon dioxide + 2 5-Deoxyadenosine + 2 L-methionine + Protoporphyrinogen IX  (cytosol)
   MetaNetX MNXR1273

7. alpha-ribazole 5-phosphate phosphatase (RZ5PP), EC 3.1.3.-
   N1-(5-Phospho-alpha-D-ribosyl)-5,6-dimethylbenzimidazole + Water -> hydrogenphosphate + N1-(alpha-D-ribosyl)-5,6-dimethylbenzimidazole  (cytosol)
   MetaNetX MNXR4671

8. S adenosyl L methionine uroporphyrinogen III C methyltransferase (UPP3MT3)
   S-Adenosyl-L-methionine + Uroporphyrinogen III <-> S-Adenosyl-L-homocysteine + proton + Precorrin 1  (cytosol)
   Genes: SAT0131_RS12900
   MetaNetX MNXR5475

9. S adenosyl L methionine precorrin 1 C methyltransferase (P1CM)
   S-Adenosyl-L-methionine + Precorrin 1 <-> S-Adenosyl-L-homocysteine + dihydrosirohydrochlorin  (cytosol)
   Genes: SAT0131_RS12900
   MetaNetX MNXR6043

10. sirohydrochlorin dehydrogenase (NAD) (SHCHD2), EC 1.3.1.76, 2.1.1.107
   dihydrosirohydrochlorin + Nicotinamide adenine dinucleotide -> proton + Nicotinamide adenine dinucleotide - reduced + sirohydrochlorin  (cytosol)
   Genes: 1006543.3.2384_2.peg or 1006543.3.2618_1.peg
   MetaNetX MNXR69898

11. sirohydrochlorin ferrochelatase (SHCHF), EC 2.1.1.107, 1.3.1.76, 4.99.1.4
   Fe2+ + sirohydrochlorin -> 3 proton + Siroheme  (cytosol)
   MetaNetX MNXR69900